Metabolic pathways - Natrinema zhouii (part 7 of 7)
KEGG pathway nay01100
Organism: Natrinema zhouii (Prokaryotes > Archaea > Methanobacteriota > Natrinema)
Projected from a reference pathway through KEGG orthologs, so not all of it need apply to this organism.

## Further reactions
* myo-Inositol 4-phosphate <=> myo-Inositol. myo-Inositol 4-phosphate + H2O <=> myo-Inositol + Orthophosphate (R01186, EC 3.1.3.25). Catalysed by myo-inositol-1(or 4)-monophosphatase: HYG81_00410, HYG81_23445.
* 4-Aminobutyraldehyde <=> 4-Aminobutanoate. 4-Aminobutyraldehyde + NADP+ + H2O <=> 4-Aminobutanoate + NADPH + H+ (R01986, EC 1.2.1.3). Catalysed by aldehyde dehydrogenase (NAD+): HYG81_06765, HYG81_11860, HYG81_12855, HYG81_16620, HYG81_22840, HYG81_24695.
* 4-Aminobutyraldehyde <=> 4-Aminobutanoate. 4-Aminobutyraldehyde + NAD+ + H2O <=> 4-Aminobutanoate + NADH + H+ (R02549, EC 1.2.1.3). Catalysed by aldehyde dehydrogenase (NAD+): HYG81_06765, HYG81_11860, HYG81_12855, HYG81_16620, HYG81_22840, HYG81_24695.
* L-Noradrenaline <=> 3,4-Dihydroxymandelaldehyde. L-Noradrenaline + H2O + Oxygen <=> 3,4-Dihydroxymandelaldehyde + Ammonia + Hydrogen peroxide (R02532, EC 1.4.3.4). Catalysed by monoamine oxidase: HYG81_23865.
* 3,4-Dihydroxymandelaldehyde <=> L-Adrenaline. L-Adrenaline + H2O + Oxygen <=> 3,4-Dihydroxymandelaldehyde + Methylamine + Hydrogen peroxide (R02919, EC 1.4.3.4). Catalysed by monoamine oxidase: HYG81_23865.
* L-Metanephrine <=> 3-Methoxy-4-hydroxyphenylglycolaldehyde. L-Metanephrine + H2O + Oxygen <=> 3-Methoxy-4-hydroxyphenylglycolaldehyde + Hydrogen peroxide + Methylamine (R04894, EC 1.4.3.4). Catalysed by monoamine oxidase: HYG81_23865.
* 3,4-Dihydroxymandelaldehyde <=> 3,4-Dihydroxyphenylethyleneglycol. 3,4-Dihydroxyphenylethyleneglycol + NAD+ <=> 3,4-Dihydroxymandelaldehyde + NADH + H+ (R04880, EC 1.1.1.1). Catalysed by alcohol dehydrogenase: HYG81_01415, HYG81_06760.
* L-Normetanephrine <=> 3-Methoxy-4-hydroxyphenylglycolaldehyde. L-Normetanephrine + H2O + Oxygen <=> 3-Methoxy-4-hydroxyphenylglycolaldehyde + Ammonia + Hydrogen peroxide (R04893, EC 1.4.3.4). Catalysed by monoamine oxidase: HYG81_23865.
* Creatinine <=> Creatine. Creatinine + H2O <=> Creatine (R01884, EC 3.5.2.10). Catalysed by creatinine amidohydrolase: HYG81_12845, HYG81_14865.
* N-Methylhydantoin <=> N-Carbamoylsarcosine. ATP + N-Methylhydantoin + 2 H2O <=> ADP + Orthophosphate + N-Carbamoylsarcosine (R03187, EC 3.5.2.14). Catalysed by N-methylhydantoinase A: HYG81_09325, HYG81_21645; N-methylhydantoinase B: HYG81_09330, HYG81_21640.
* Lactose <=> alpha-D-Glucose + D-Galactose. Lactose + H2O <=> alpha-D-Glucose + D-Galactose (R01678, EC 3.2.1.23). Catalysed by beta-galactosidase: HYG81_17960.
* sn-Glycerol 3-phosphate <=> Glycerol. ATP + Glycerol <=> ADP + sn-Glycerol 3-phosphate (R00847, EC 2.7.1.30). Catalysed by glycerol kinase: glpK (HYG81_05405).
* sn-Glycerol 3-phosphate <=> Glycerone phosphate. sn-Glycerol 3-phosphate + FAD <=> Glycerone phosphate + FADH2 (R00848, EC 1.1.5.3). Catalysed by glycerol-3-phosphate dehydrogenase: HYG81_04500, glpA (HYG81_05410); glycerol-3-phosphate dehydrogenase subunit B: glpB (HYG81_05415); glycerol-3-phosphate dehydrogenase subunit C: HYG81_05425.
* 1,2-Diacyl-3-alpha-D-glucosyl-sn-glycerol <=> alpha-Kojibiosyldiacylglycerol. UDP-glucose + 1,2-Diacyl-3-alpha-D-glucosyl-sn-glycerol <=> UDP + alpha-Kojibiosyldiacylglycerol (R05164, EC 2.4.1.208). Catalysed by 1,2-diacylglycerol-3-alpha-glucose alpha-1,2-glucosyltransferase: HYG81_02010.
* Globotriaosylceramide <=> Globoside. H2O + Globoside <=> N-Acetyl-D-galactosamine + Globotriaosylceramide (R05963, EC 3.2.1.52). Catalysed by hexosaminidase: HYG81_23555.
* GM3 <=> GM2. GM2 + H2O <=> GM3 + N-Acetyl-D-galactosamine (R06004, EC 3.2.1.52). Catalysed by hexosaminidase: HYG81_23555.
* 4-Deoxy-L-threo-hex-4-enopyranuronate <=> 5-Dehydro-4-deoxy-D-glucuronate (R13196, EC 4.2.99.25). Catalysed by unsaturated pyranuronate lyase: HYG81_07570, HYG81_12735.
* D-Glucose 6-phosphate <=> D-Glucose. ATP + D-Glucose <=> ADP + D-Glucose 6-phosphate (R00299, EC 2.7.1.2). Catalysed by glucokinase: HYG81_07400.
* D-Glucose 6-phosphate <=> D-Fructose 6-phosphate (R00771, EC 5.3.1.9). Catalysed by glucose-6-phosphate isomerase: HYG81_12145.
* D-Glucose 6-phosphate <=> 1D-myo-Inositol 3-phosphate (R07324, EC 5.5.1.4). Catalysed by myo-inositol-1-phosphate synthase: HYG81_02730.
* Lactosylceramide <=> Glucosylceramide. Lactosylceramide + H2O <=> Glucosylceramide + D-Galactose (R03355, EC 3.2.1.23). Catalysed by beta-galactosidase: HYG81_17960.
* Lactosylceramide sulfate <=> Gangliotriaosylceramide-II3 sulfate. Gangliotriaosylceramide-II3 sulfate + H2O <=> Lactosylceramide sulfate + N-Acetyl-D-galactosamine (R12963, EC 3.2.1.52). Catalysed by hexosaminidase: HYG81_23555.
* Glutathione <=> Cys-Gly. Glutathione + H2O <=> Cys-Gly + L-Glutamate (R00494, EC 3.4.19.13). Catalysed by gamma-glutamyltranspeptidase / glutathione hydrolase: ggt (HYG81_04110).
* Glutathione <=> (5-L-Glutamyl)-L-amino acid. Glutathione + L-Amino acid <=> Cys-Gly + (5-L-Glutamyl)-L-amino acid (R01262, EC 2.3.2.2). Catalysed by gamma-glutamyltranspeptidase / glutathione hydrolase: ggt.
* R-S-Glutathione <=> R-S-Cysteinylglycine. R-S-Glutathione + H2O <=> R-S-Cysteinylglycine + L-Glutamate (R03916, EC 2.3.2.2). Catalysed by gamma-glutamyltranspeptidase / glutathione hydrolase: ggt.
* (R)-2,3-Dihydroxypropane-1-sulfonate <=> (2R)-3-Sulfolactate. (R)-2,3-Dihydroxypropane-1-sulfonate + 2 NAD+ + H2O <=> (2R)-3-Sulfolactate + 2 NADH + 2 H+ (R09545, EC 1.1.1.308). Catalysed by sulfopropanediol 3-dehydrogenase: hisD (HYG81_22685).
* 4-Hydroxy-2-oxoglutarate <=> Glyoxylate. 4-Hydroxy-2-oxoglutarate <=> Pyruvate + Glyoxylate (R00470, EC 4.1.3.42). Catalysed by 2-dehydro-3-deoxyphosphogluconate aldolase / (4S)-4-hydroxy-2-oxoglutarate aldolase: HYG81_02155.
* L-Asparagine <=> L-Aspartate. L-Asparagine + H2O <=> L-Aspartate + Ammonia (R00485, EC 3.5.1.1). Catalysed by L-asparaginase: HYG81_21715.
* Nitrile <=> Ammonia. Nitrile + 2 H2O <=> Carboxylate + Ammonia (R00540, EC 3.5.5.1). Catalysed by nitrilase: HYG81_23755.
* L-Asparagine <=> L-Aspartate. ATP + L-Aspartate + L-Glutamine + H2O <=> AMP + Diphosphate + L-Asparagine + L-Glutamate (R00578, EC 6.3.5.4). Catalysed by asparagine synthase (glutamine-hydrolysing): HYG81_02055, HYG81_05470, HYG81_08335, HYG81_18170, HYG81_21735.
* ITP <=> IDP. ITP + H2O <=> IDP + Orthophosphate (R00719, EC 3.6.1.73). Catalysed by inosine/xanthosine triphosphatase: yjjX (HYG81_12430).
* ITP <=> IMP. ITP + H2O <=> IMP + Diphosphate (R00720, EC 3.6.1.66). Catalysed by XTP/dITP diphosphohydrolase: HYG81_07310.
* ITP <=> IDP. ATP + IDP <=> ADP + ITP (R00722, EC 2.7.4.6). Catalysed by nucleoside-diphosphate kinase: ndk.
* Ethanol <=> Acetaldehyde. Ethanol + NAD+ <=> Acetaldehyde + NADH + H+ (R00754, EC 1.1.1.1). Catalysed by alcohol dehydrogenase: HYG81_01415, HYG81_06760.
* D-Sorbitol <=> D-Fructose. D-Sorbitol + NAD+ <=> D-Fructose + NADH + H+ (R00875, EC 1.1.1.14). Catalysed by L-iditol 2-dehydrogenase: HYG81_01500, HYG81_23230, HYG81_24160.
* ADP-ribose <=> D-Ribose 5-phosphate. ADP-ribose + H2O <=> AMP + D-Ribose 5-phosphate (R01054, EC 3.6.1.13, 3.6.1.-). Catalysed by ADP-ribose diphosphatase: HYG81_09390, HYG81_13755.
* O-Acetyl-L-homoserine <=> L-Homocysteine. O-Acetyl-L-homoserine + Hydrogen sulfide <=> L-Homocysteine + Acetate (R01287, EC 2.5.1.49). Catalysed by O-acetylhomoserine (thiol)-lyase: HYG81_10155, HYG81_17865.
* D-Xylose <=> D-Xylonolactone. D-Xylose + NAD+ <=> D-Xylonolactone + NADH + H+ (R01429, EC 1.1.1.121, 1.1.1.175). Catalysed by D-xylose 1-dehydrogenase (NADP+, D-xylono-1,5-lactone-forming): HYG81_09880.
* 2-Dehydro-3-deoxy-D-xylonate <=> 2,5-Dioxopentanoate. 2-Dehydro-3-deoxy-D-xylonate <=> 2,5-Dioxopentanoate + H2O (R09186, EC 4.2.1.141). Catalysed by 2-dehydro-3-deoxy-D-arabinonate dehydratase: HYG81_01540.
* D-Xylose <=> D-Xylonolactone. D-Xylose + NADP+ <=> D-Xylonolactone + NADPH + H+ (R01430, EC 1.1.1.179). Catalysed by D-xylose 1-dehydrogenase (NADP+, D-xylono-1,5-lactone-forming): HYG81_09880.
* D-Xylose <=> D-Xylono-1,4-lactone. D-Xylose + NADP+ <=> D-Xylono-1,4-lactone + NADPH + H+ (R12643, EC 1.1.1.424). Catalysed by D-xylose 1-dehydrogenase (NADP+, D-xylono-1,4-lactone-forming): HYG81_01595, HYG81_01625.
* Cob(I)alamin <=> Cobamide coenzyme. ATP + Cob(I)alamin <=> Triphosphate + Cobamide coenzyme (R01492, EC 2.5.1.17). Catalysed by cob(I)alamin adenosyltransferase: HYG81_01790; cob(I)alamin adenosyltransferase: HYG81_04510.
* Deoxycytidine <=> dCMP. dCMP + H2O <=> Deoxycytidine + Orthophosphate (R01664, EC 3.1.3.5). Catalysed by 5'/3'-nucleotidase: surE.
* Pyridoxal <=> Pyridoxine. Pyridoxine + NADP+ <=> Pyridoxal + NADPH + H+ (R01708, EC 1.1.1.65). Catalysed by pyridoxine 4-dehydrogenase: HYG81_12790.
* (R)-S-Lactoylglutathione <=> (R)-Lactate. (R)-S-Lactoylglutathione + H2O <=> Glutathione + (R)-Lactate (R01736, EC 3.1.2.6). Catalysed by hydroxyacylglutathione hydrolase: HYG81_00590.
* O-Acetyl-L-homoserine <=> L-Homoserine. Acetyl-CoA + L-Homoserine <=> CoA + O-Acetyl-L-homoserine (R01776, EC 2.3.1.31). Catalysed by homoserine O-acetyltransferase/O-succinyltransferase: metX.
* O-Acetyl-L-homoserine <=> L-Homocysteine. O-Acetyl-L-homoserine + Thiosulfate + Thioredoxin + H+ <=> L-Homocysteine + Sulfite + Thioredoxin disulfide + Acetate (R02026). Catalysed by O-acetylhomoserine (thiol)-lyase: HYG81_10155, HYG81_17865.
* Imidazole-4-acetaldehyde <=> Imidazole-4-acetate. Imidazole-4-acetaldehyde + NAD+ + H2O <=> Imidazole-4-acetate + NADH + H+ (R04065, EC 1.2.1.3). Catalysed by aldehyde dehydrogenase (NAD+): HYG81_06765, HYG81_11860, HYG81_12855, HYG81_16620, HYG81_22840, HYG81_24695.
* N-Methylhistamine <=> Methylimidazole acetaldehyde. N-Methylhistamine + H2O + Oxygen <=> Methylimidazole acetaldehyde + Ammonia + Hydrogen peroxide (R04674, EC 1.4.3.4). Catalysed by monoamine oxidase: HYG81_23865.
* Nicotinamide-beta-riboside <=> Nicotinamide D-ribonucleotide. Nicotinamide D-ribonucleotide + H2O <=> Nicotinamide-beta-riboside + Orthophosphate (R02323, EC 3.1.3.5). Catalysed by 5'/3'-nucleotidase: surE.
* Nicotinamide D-ribonucleotide <=> NAD+. ATP + Nicotinamide D-ribonucleotide <=> Diphosphate + NAD+ (R00137, EC 2.7.7.1). Catalysed by nicotinamide-nucleotide adenylyltransferase: HYG81_12890.
* Nicotinamide D-ribonucleotide <=> Nicotinate D-ribonucleotide. Nicotinamide D-ribonucleotide + H2O <=> Nicotinate D-ribonucleotide + Ammonia (R02322, EC 3.5.1.42). Catalysed by nicotinamide-nucleotide amidase: HYG81_03200.
* L-Rhamnonate <=> 2-Dehydro-3-deoxy-L-rhamnonate. L-Rhamnonate <=> 2-Dehydro-3-deoxy-L-rhamnonate + H2O (R03774, EC 4.2.1.90). Catalysed by L-rhamnonate dehydratase: HYG81_23225.
* 2,4-Diketo-3-deoxy-L-fuconate <=> (S)-Lactate. 2,4-Diketo-3-deoxy-L-fuconate + H2O <=> (S)-Lactate + Pyruvate (R10691, EC 3.7.1.26). Catalysed by 2,4-didehydro-3-deoxy-L-rhamnonate hydrolase: HYG81_23245.
* Deoxycytidine <=> Deoxyuridine. Deoxycytidine + H2O <=> Deoxyuridine + Ammonia (R02485, EC 3.5.4.5). Catalysed by cytidine deaminase: cdd.
* Deoxyuridine <=> dUMP. dUMP + H2O <=> Deoxyuridine + Orthophosphate (R02102, EC 3.1.3.5). Catalysed by 5'/3'-nucleotidase: surE.
* Deoxyuridine <=> Uracil. Deoxyuridine + Orthophosphate <=> Uracil + 2-Deoxy-D-ribose 1-phosphate (R02484, EC 2.4.2.3). Catalysed by uridine phosphorylase: HYG81_04395.
* (R)-S-Lactoylglutathione <=> Methylglyoxal. (R)-S-Lactoylglutathione <=> Glutathione + Methylglyoxal (R02530, EC 4.4.1.5). Catalysed by lactoylglutathione lyase: HYG81_03360, HYG81_07160.
* beta-D-Fructose 6-phosphate <=> alpha-D-Glucose 6-phosphate. alpha-D-Glucose 6-phosphate <=> beta-D-Fructose 6-phosphate (R02740, EC 5.3.1.9). Catalysed by glucose-6-phosphate isomerase: HYG81_12145.
* 2-Deoxy-D-ribose 1-phosphate <=> 2-Deoxy-D-ribose 5-phosphate (R02749, EC 5.4.2.7). Catalysed by phosphopentomutase: HYG81_04360.
* 2-Deoxy-D-ribose 5-phosphate <=> D-Glyceraldehyde 3-phosphate. 2-Deoxy-D-ribose 5-phosphate <=> D-Glyceraldehyde 3-phosphate + Acetaldehyde (R01066, EC 4.1.2.4). Catalysed by deoxyribose-phosphate aldolase: deoC (HYG81_12590).
* 3-Oxoacyl-[acyl-carrier protein] <=> (3R)-3-Hydroxyacyl-[acyl-carrier protein]. (3R)-3-Hydroxyacyl-[acyl-carrier protein] + NADP+ <=> 3-Oxoacyl-[acyl-carrier protein] + NADPH + H+ (R02767, EC 1.1.1.100). Catalysed by 3-oxoacyl-[acyl-carrier protein] reductase: HYG81_04275, HYG81_07420, HYG81_08730, HYG81_15685, HYG81_21670, HYG81_22310, HYG81_23385, HYG81_23545.
* XTP <=> Xanthosine 5'-phosphate. XTP + H2O <=> Xanthosine 5'-phosphate + Diphosphate (R02720, EC 3.6.1.66). Catalysed by XTP/dITP diphosphohydrolase: HYG81_07310.
* 5-Hydroxyindoleacetaldehyde <=> Serotonin. Serotonin + H2O + Oxygen <=> 5-Hydroxyindoleacetaldehyde + Ammonia + Hydrogen peroxide (R02908, EC 1.4.3.4). Catalysed by monoamine oxidase: HYG81_23865.
* Reduced coenzyme F420 <=> Coenzyme F420. Coenzyme F420 + Hydrogen <=> Reduced coenzyme F420 (R03025, EC 1.12.98.1). Catalysed by coenzyme F420 hydrogenase subunit beta: HYG81_11250.
* 4-Trimethylammoniobutanal <=> 4-Trimethylammoniobutanoate. 4-Trimethylammoniobutanal + NAD+ + H2O <=> 4-Trimethylammoniobutanoate + NADH + H+ (R03283, EC 1.2.1.3). Catalysed by aldehyde dehydrogenase (NAD+): HYG81_06765, HYG81_11860, HYG81_12855, HYG81_16620, HYG81_22840, HYG81_24695.
* 2-Carboxy-2,5-dihydro-5-oxofuran-2-acetate <=> 3-Carboxy-cis,cis-muconate (R03307, EC 5.5.1.2). Catalysed by 3-carboxy-cis,cis-muconate cycloisomerase: HYG81_24200.
* 3'-AMP <=> Adenosine. 3'-AMP + H2O <=> Adenosine + Orthophosphate (R01562, EC 3.1.3.6). Catalysed by 5'/3'-nucleotidase: surE.
* 3'-UMP <=> Uridine. 3'-UMP + H2O <=> Uridine + Orthophosphate (R01877, EC 3.1.3.6). Catalysed by 5'/3'-nucleotidase: surE.
* Carbamate <=> Carbamoyl phosphate. ATP + Carbamate <=> ADP + Carbamoyl phosphate (R01395, EC 6.3.5.5). Catalysed by carbamoyl-phosphate synthase large subunit: carB; carbamoyl-phosphate synthase small subunit: carA.
* L-Selenocysteine <=> L-Alanine + Hydrogen selenide. L-Selenocysteine + Reduced acceptor <=> Hydrogen selenide + L-Alanine + Acceptor (R03599, EC 4.4.1.16). Catalysed by cysteine desulfurase / selenocysteine lyase: HYG81_11165, HYG81_20185, HYG81_25160.
* Selenophosphoric acid <=> L-Selenocysteinyl-tRNA(Sec). L-Seryl-tRNA(Sec) + Selenophosphoric acid <=> L-Selenocysteinyl-tRNA(Sec) + Orthophosphate (R08219, EC 2.9.1.1). Catalysed by L-seryl-tRNA(Ser) seleniumtransferase: HYG81_23575.
* Aminoacetone <=> Methylglyoxal. Aminoacetone + H2O + Oxygen <=> Methylglyoxal + Ammonia + Hydrogen peroxide (R02529, EC 1.4.3.4). Catalysed by monoamine oxidase: HYG81_23865.
* Glutaminyl-tRNA <=> L-Glutamyl-tRNA(Gln). Glutaminyl-tRNA + L-Glutamate + Orthophosphate + ADP <=> L-Glutamyl-tRNA(Gln) + L-Glutamine + ATP + H2O (R03905, EC 6.3.5.7). Catalysed by aspartyl-tRNA(Asn)/glutamyl-tRNA(Gln) amidotransferase subunit A: gatA (HYG81_18220); aspartyl-tRNA(Asn)/glutamyl-tRNA(Gln) amidotransferase subunit B: gatB (HYG81_17575); aspartyl-tRNA(Asn)/glutamyl-tRNA(Gln) amidotransferase subunit C: gatC (HYG81_18215); glutamyl-tRNA(Gln) amidotransferase subunit E: gatE (HYG81_18565); glutamyl-tRNA(Gln) amidotransferase subunit D: gatD (HYG81_12370).
* 3'-CMP <=> Cytidine. 3'-CMP + H2O <=> Cytidine + Orthophosphate (R02370, EC 3.1.3.6). Catalysed by 5'/3'-nucleotidase: surE.
* 2-Hydroxyglutarate <=> 2-Hydroxyglutaryl-CoA. Acetyl-CoA + 2-Hydroxyglutarate <=> Acetate + 2-Hydroxyglutaryl-CoA (R04000, EC 2.8.3.12). Catalysed by glutaconate CoA-transferase, subunit A: HYG81_06630; glutaconate CoA-transferase, subunit B: HYG81_06625.
* Globoside <=> alpha-D-Galactosyl-(1->4)-beta-D-galactosyl-(1->4)-beta-D-glucosyl-(1<->1)-ceramide. alpha-D-Galactosyl-(1->4)-beta-D-galactosyl-(1->4)-beta-D-glucosyl-(1<->1)-ceramide + N-Acetyl-D-galactosamine <=> Globoside + H2O (R04184, EC 3.2.1.52). Catalysed by hexosaminidase: HYG81_23555.
* 2-Methylbut-2-enoyl-CoA <=> (S)-2-Methylbutanoyl-CoA. (S)-2-Methylbutanoyl-CoA + Acceptor <=> 2-Methylbut-2-enoyl-CoA + Reduced acceptor (R03172, EC 1.3.8.7). Catalysed by acyl-CoA dehydrogenase: HYG81_11925, HYG81_23815.
* N-Acetyl-D-galactosaminyl-(N-acetylneuraminyl)-D-galactosyl-D-glucosylceramide <=> GM3. N-Acetyl-D-galactosaminyl-(N-acetylneuraminyl)-D-galactosyl-D-glucosylceramide + H2O <=> GM3 + N-Acetyl-D-galactosamine (R04586, EC 3.2.1.52). Catalysed by hexosaminidase: HYG81_23555.
* 3-(3-Hydroxyphenyl)propanoic acid <=> 3-(2,3-Dihydroxyphenyl)propanoate. 3-(3-Hydroxyphenyl)propanoic acid + Oxygen + NADH + H+ <=> 3-(2,3-Dihydroxyphenyl)propanoate + H2O + NAD+ (R06786, EC 1.14.13.127). Catalysed by 3-(3-hydroxy-phenyl)propionate hydroxylase: HYG81_22815.
* 5-Hydroxyindoleacetaldehyde <=> 5-Hydroxyindoleacetate. 5-Hydroxyindoleacetaldehyde + NAD+ + H2O <=> 5-Hydroxyindoleacetate + H+ + NADH (R04903, EC 1.2.1.3). Catalysed by aldehyde dehydrogenase (NAD+): HYG81_06765, HYG81_11860, HYG81_12855, HYG81_16620, HYG81_22840, HYG81_24695.
* 5-Hydroxykynurenamine <=> 4,6-Dihydroxyquinoline. 5-Hydroxykynurenamine + H2O + Oxygen <=> 4,6-Dihydroxyquinoline + Ammonia + Hydrogen peroxide + H2O (R04908, EC 1.4.3.4). Catalysed by monoamine oxidase: HYG81_23865.
* Se-Methyl-L-selenocysteine <=> Methaneselenol. Se-Methyl-L-selenocysteine + H2O <=> Pyruvate + Ammonia + Methaneselenol (R09366, EC 4.4.1.1). Catalysed by cystathionine gamma-lyase: HYG81_03130, HYG81_19965, HYG81_19985.
* Selenohomocysteine <=> L-Selenomethionine. Selenohomocysteine + 5-Methyltetrahydropteroyltri-L-glutamate <=> L-Selenomethionine + Tetrahydropteroyltri-L-glutamate (R09365, EC 2.1.1.14). Catalysed by 5-methyltetrahydropteroyltriglutamate--homocysteine methyltransferase: HYG81_03085, HYG81_03090, HYG81_20350, HYG81_25365.
* L-Selenomethionine <=> Methaneselenol. L-Selenomethionine + H2O <=> Methaneselenol + Ammonia + 2-Oxobutanoate (R04770, EC 4.4.1.1). Catalysed by cystathionine gamma-lyase: HYG81_03130, HYG81_19965, HYG81_19985.
* L-Selenomethionine <=> Selenomethionyl-tRNA(Met). ATP + L-Selenomethionine + tRNA(Met) <=> AMP + Diphosphate + Selenomethionyl-tRNA(Met) (R04773, EC 6.1.1.10). Catalysed by methionyl-tRNA synthetase: metG (HYG81_12385).
* GA2 <=> Lactosylceramide. GA2 + H2O <=> Lactosylceramide + N-Acetyl-D-galactosamine (R03492, EC 3.2.1.52). Catalysed by hexosaminidase: HYG81_23555.
* Guanosine 3'-phosphate <=> Guanosine. Guanosine 3'-phosphate + H2O <=> Guanosine + Orthophosphate (R02148, EC 3.1.3.6). Catalysed by 5'/3'-nucleotidase: surE.
* Ethanol <=> Acetaldehyde. Ethanol + 2 Ferricytochrome c <=> 2 Ferrocytochrome c + Acetaldehyde + 2 H+ (R05198, EC 1.1.2.8). Catalysed by alcohol dehydrogenase (cytochrome c): HYG81_02700, HYG81_16475.
* trans-3-Chloroacrylic acid <=> trans-3-Chloroallyl aldehyde. trans-3-Chloroallyl aldehyde + H2O <=> trans-3-Chloroacrylic acid + 2 H+ (R05237, EC 1.2.1.3). Catalysed by aldehyde dehydrogenase (NAD+): HYG81_06765, HYG81_11860, HYG81_12855, HYG81_16620, HYG81_22840, HYG81_24695.
* trans-3-Chloroallyl aldehyde <=> trans-3-Chloro-2-propene-1-ol. trans-3-Chloro-2-propene-1-ol + NAD+ <=> trans-3-Chloroallyl aldehyde + NADH + H+ (R05233, EC 1.1.1.1). Catalysed by alcohol dehydrogenase: HYG81_01415, HYG81_06760.
* trans-3-Chloro-2-propene-1-ol <=> trans-1,3-Dichloropropene. trans-1,3-Dichloropropene + H2O <=> trans-3-Chloro-2-propene-1-ol + Hydrochloric acid (R05367, EC 3.8.1.5). Catalysed by haloalkane dehalogenase: HYG81_00645.
* cis-3-Chloroacrylic acid <=> cis-3-Chloroallyl aldehyde. cis-3-Chloroallyl aldehyde + H2O <=> cis-3-Chloroacrylic acid + 2 H+ (R05238, EC 1.2.1.3). Catalysed by aldehyde dehydrogenase (NAD+): HYG81_06765, HYG81_11860, HYG81_12855, HYG81_16620, HYG81_22840, HYG81_24695.
* cis-3-Chloroallyl aldehyde <=> cis-3-Chloro-2-propene-1-ol. cis-3-Chloro-2-propene-1-ol + NAD+ <=> cis-3-Chloroallyl aldehyde + NADH + H+ (R05234, EC 1.1.1.1). Catalysed by alcohol dehydrogenase: HYG81_01415, HYG81_06760.
* cis-3-Chloro-2-propene-1-ol <=> cis-1,3-Dichloropropene. cis-1,3-Dichloropropene + H2O <=> cis-3-Chloro-2-propene-1-ol + Hydrochloric acid (R05368, EC 3.8.1.5). Catalysed by haloalkane dehalogenase: HYG81_00645.
* Chloroacetic acid <=> Chloroacetaldehyde. Chloroacetaldehyde + NAD+ + H2O <=> Chloroacetic acid + NADH + H+ (R05286, EC 1.2.1.3). Catalysed by aldehyde dehydrogenase (NAD+): HYG81_06765, HYG81_11860, HYG81_12855, HYG81_16620, HYG81_22840, HYG81_24695.
* Chloroacetaldehyde <=> 2-Chloroethanol. 2-Chloroethanol + 2 Ferricytochrome c <=> Chloroacetaldehyde + 2 Ferrocytochrome c + 2 H+ (R05285, EC 1.1.2.8). Catalysed by alcohol dehydrogenase (cytochrome c): HYG81_02700, HYG81_16475.
* 2-Chloroethanol <=> 1,2-Dichloroethane. 1,2-Dichloroethane + H2O <=> 2-Chloroethanol + Hydrochloric acid (R05284, EC 3.8.1.5). Catalysed by haloalkane dehalogenase: HYG81_00645.
* Chloroacetic acid <=> Glycolate. Chloroacetic acid + H2O <=> Glycolate + Hydrochloric acid (R05287, EC 3.8.1.2). Catalysed by 2-haloacid dehalogenase: HYG81_11270.
* 4-Chlorocatechol <=> 5-Chloro-2-hydroxymuconic semialdehyde. 4-Chlorocatechol + Oxygen <=> 5-Chloro-2-hydroxymuconic semialdehyde (R05406, EC 1.13.11.2). Catalysed by catechol 2,3-dioxygenase: HYG81_07825, HYG81_24460.
* Cobalt-precorrin 3 <=> Cobalt-precorrin 4. Cobalt-precorrin 3 + S-Adenosyl-L-methionine <=> Cobalt-precorrin 4 + S-Adenosyl-L-homocysteine (R05809, EC 2.1.1.131). Catalysed by precorrin-3B C17-methyltransferase / cobalt-factor III methyltransferase: cobJ, HYG81_15660.
* (R)-Lipoate <=> Lipoyl-AMP. ATP + (R)-Lipoate <=> Diphosphate + Lipoyl-AMP (R07770, EC 6.3.1.20). Catalysed by lipoate---protein ligase: HYG81_06875.
* 1D-chiro-Inositol <=> 1-Keto-D-chiro-inositol. 1D-chiro-Inositol + NAD+ <=> 1-Keto-D-chiro-inositol + NADH + H+ (R09951, EC 1.1.1.369). Catalysed by myo-inositol 2-dehydrogenase / D-chiro-inositol 1-dehydrogenase: HYG81_03615.
* Linamarin <=> Acetone cyanohydrin. Linamarin + H2O <=> Acetone cyanohydrin + beta-D-Glucose (R10040, EC 3.2.1.21). Catalysed by beta-glucosidase: HYG81_01620, HYG81_03075.
* (S)-2-Aminobutanoate <=> 2-Oxobutanoate. (S)-2-Aminobutanoate + 2-Oxoglutarate <=> 2-Oxobutanoate + L-Glutamate (R10991, EC 2.6.1.42). Catalysed by branched-chain amino acid aminotransferase: HYG81_04905, HYG81_12975.
* (R)-Lipoate <=> Enzyme N6-(lipoyl)lysine. ATP + (R)-Lipoate + [Lipoyl-carrier protein]-L-lysine <=> Protein N6-(lipoyl)lysine + AMP + Diphosphate (R11143, EC 6.3.1.20). Catalysed by lipoate---protein ligase: HYG81_06875.
* (R)-Lipoate <=> Lipoylprotein. ATP + (R)-Lipoate + Glycine cleavage system H <=> Lipoylprotein + AMP + Diphosphate (R12433, EC 6.3.1.20). Catalysed by lipoate---protein ligase: HYG81_06875.
* Dihydrolipoate <=> Dihydrolipoyl-AMP. ATP + Dihydrolipoate <=> Dihydrolipoyl-AMP + Diphosphate (R12434). Catalysed by lipoate---protein ligase: HYG81_06875.
* Daidzin <=> Daidzein. Daidzin + H2O <=> Daidzein + beta-D-Glucose (R13051, EC 3.2.1.21). Catalysed by beta-glucosidase: HYG81_01620, HYG81_03075.
* 1,3,4,6-Tetrachloro-1,4-cyclohexadiene + H2O <=> 2,4,5-Trichloro-2,5-cyclohexadiene-1-ol + Hydrochloric acid (R05369, EC 3.8.1.5). Catalysed by haloalkane dehalogenase: HYG81_00645.
* 2,4,5-Trichloro-2,5-cyclohexadiene-1-ol + H2O <=> 2,5-Dichloro-2,5-cyclohexadiene-1,4-diol + Hydrochloric acid (R05370, EC 3.8.1.5). Catalysed by haloalkane dehalogenase: HYG81_00645.

## Other genes on the map
* HYG81_25330: hypothetical protein [K00404; EC 7.1.1.9]
* ahaH (HYG81_08820): ATP synthase archaeal subunit H [K02107]
* HYG81_08850: ATP synthase subunit A [K02117; EC 7.1.2.2, 7.2.2.1]
* HYG81_08855: ATP synthase subunit B [K02118]
* HYG81_08840: V-type ATP synthase subunit C [K02119]
* HYG81_08885: V-type ATP synthase subunit D [K02120]
* HYG81_08835: V-type ATP synthase subunit E [K02121]
* HYG81_08845: V-type ATP synthase subunit F [K02122]
* HYG81_08825: V-type ATP synthase subunit I [K02123]
* HYG81_08830: hypothetical protein [K02124]
* HYG81_00220: cbb3-type cytochrome c oxidase subunit I [K02274; EC 7.1.1.9]
* HYG81_20710: b(o/a)3-type cytochrome-c oxidase subunit 1 [K02274; EC 7.1.1.9]
* HYG81_21925: cbb3-type cytochrome c oxidase subunit I [K02274; EC 7.1.1.9]
* coxB (HYG81_00215): cytochrome c oxidase subunit II [K02275; EC 7.1.1.9]
* coxB (HYG81_05775): cytochrome c oxidase subunit II [K02275; EC 7.1.1.9]
* HYG81_20715: cupredoxin domain-containing protein [K02275; EC 7.1.1.9]
* HYG81_00245: heme-copper oxidase subunit III [K02276; EC 7.1.1.9]
* HYG81_05755: cytochrome C oxidase subunit IV family protein [K02277; EC 7.1.1.9]
* HYG81_03270: 2Fe-2S iron-sulfur cluster-binding protein [K02639]
* HYG81_06770: 2Fe-2S iron-sulfur cluster-binding protein [K02639]
* HYG81_09685: 2Fe-2S iron-sulfur cluster-binding protein [K02639]
* HYG81_09695: 2Fe-2S iron-sulfur cluster-binding protein [K02639]
* HYG81_02855: NAD(P)/FAD-dependent oxidoreductase [K03885; EC 1.6.5.9]
* HYG81_05770: cbb3-type cytochrome c oxidase subunit I [K15408; EC 7.1.1.9]
* HYG81_09190: cbb3-type cytochrome c oxidase subunit I [K15408; EC 7.1.1.9]
* HYG81_21570: cbb3-type cytochrome c oxidase subunit I [K15408; EC 7.1.1.9]
* HYG81_25020: cbb3-type cytochrome c oxidase subunit I [K15408; EC 7.1.1.9]
* HYG81_16370: DoxX family protein [K16937; EC 1.8.5.2]
* HYG81_11585: C45 family peptidase [K19200]
* HYG81_01220: glucose 1-dehydrogenase [K22969; EC 1.1.1.47]

## Modules complete in this genome
* Valine/isoleucine biosynthesis, pyruvate => valine / 2-oxobutanoate => isoleucine (M00019)
* Cysteine biosynthesis, serine => cysteine (M00021)
* Tryptophan biosynthesis, chorismate => tryptophan (M00023)
* C10-C20 isoprenoid biosynthesis, bacteria (M00364)
* C10-C20 isoprenoid biosynthesis, archaea (M00365)
* Histidine biosynthesis, PRPP => histidine (M00026)
* De novo purine biosynthesis, PRPP + glutamine => IMP (M00048)
* Adenine ribonucleotide biosynthesis, IMP => ADP,ATP (M00049)
* Pyrimidine ribonucleotide biosynthesis, UMP => UDP/UTP,CDP/CTP (M00052)
* Deoxyribonucleotide biosynthesis, ADP/GDP/CDP/UDP => dATP/dGTP/dCTP/dUTP (M00053)
* beta-Oxidation, acyl-CoA synthesis (M00086)
* Cysteine biosynthesis, homocysteine + serine => cysteine (M00338)
* Succinate dehydrogenase, prokaryotes (M00149)
* Citrate cycle, first carbon oxidation, oxaloacetate => 2-oxoglutarate (M00010)
* Citrate cycle, second carbon oxidation, 2-oxoglutarate => oxaloacetate (M00011)
* Glycolysis, core module involving three-carbon compounds (M00002)
* Gluconeogenesis, oxaloacetate => fructose-6P (M00003)
* PRPP biosynthesis, ribose-5P => PRPP (M00005)
* Citrate cycle (TCA cycle, Krebs cycle) (M00009)
* Proline biosynthesis, glutamate => proline (M00015)
* Threonine biosynthesis, aspartate => homoserine => threonine (M00018)
* F420 biosynthesis, archaea (M00378)
* Propanoyl-CoA metabolism, propanoyl-CoA => succinyl-CoA (M00741)
* Ornithine biosynthesis, mediated by LysW, glutamate => ornithine (M00763)
* Isoleucine biosynthesis, pyruvate => 2-oxobutanoate (M00535)
* Cytochrome c oxidase, prokaryotes (M00155)
* Glycine cleavage system (M00621)
* Assimilatory nitrate reduction, nitrate => ammonia (M00531)
* Isoleucine biosynthesis, threonine => 2-oxobutanoate => isoleucine (M00570)
* V/A-type ATPase, prokaryotes (M00159)
* Leucine biosynthesis, 2-oxoisovalerate => 2-oxoisocaproate (M00432)
* CAM (Crassulacean acid metabolism), dark (M00168)
* Pyruvate oxidation, pyruvate => acetyl-CoA (M00307)
* Semi-phosphorylative Entner-Doudoroff pathway, gluconate => glycerate-3P (M00308)
* C5 isoprenoid biosynthesis, mevalonate pathway, archaea (M00849)
* Arginine biosynthesis, ornithine => arginine (M00844)
* Molybdenum cofactor biosynthesis, GTP => molybdenum cofactor (M00880)
* Pyrimidine deoxyribonucleotide biosynthesis, UDP => dTTP (M00938)
* Coenzyme A biosynthesis, archaea, 2-oxoisovalerate => 4-phosphopantoate => CoA (M00914)
* Pentose bisphosphate pathway (nucleoside degradation), archaea, nucleoside/NMP => 3-PGA/glycerone phosphate (M00968)
* UDP-GlcNAc biosynthesis, prokaryotes, Fru-6P => UDP-GlcNAc (M00909)
* Pyridoxal phosphate biosynthesis, R5P + glyceraldehyde-3P + glutamine => pyridoxal-P (M00916)
* Biotin biosynthesis, BioU pathway, pimeloyl-ACP/CoA => biotin (M00950)
* Thiamine biosynthesis, archaea, AIR (+ NAD+) => TMP/TPP (M00896)
* Thiamine salvage pathway, HMP/HET => TMP (M00899)
* Bacterioruberin biosynthesis, archaea, lycopene => bacterioruberin (M01041)
* UDP-ManNAcA biosynthesis, UDP-GlcNAc => UDP-ManNAcA (M01014)
* Methylcitrate cycle (M00982)

## Related pathways
* Glycolysis / Gluconeogenesis; Citrate cycle (TCA cycle); Pentose phosphate pathway; Pentose and glucuronate interconversions; Fructose and mannose metabolism; Galactose metabolism; Ascorbate and aldarate metabolism; Fatty acid biosynthesis; Fatty acid degradation; Steroid biosynthesis; Ubiquinone and other terpenoid-quinone biosynthesis; Oxidative phosphorylation; Arginine biosynthesis; Purine metabolism; Pyrimidine metabolism; Alanine, aspartate and glutamate metabolism; Glycine, serine and threonine metabolism; Monobactam biosynthesis; Cysteine and methionine metabolism; Valine, leucine and isoleucine degradation; Valine, leucine and isoleucine biosynthesis; Lysine biosynthesis; Lysine degradation; Arginine and proline metabolism; Carbapenem biosynthesis; Histidine metabolism; Tyrosine metabolism; Phenylalanine metabolism; Chlorocyclohexane and chlorobenzene degradation; Benzoate degradation; Tryptophan metabolism; Phenylalanine, tyrosine and tryptophan biosynthesis; Novobiocin biosynthesis; beta-Alanine metabolism; Taurine and hypotaurine metabolism; Selenocompound metabolism; Cyanoamino acid metabolism; D-Amino acid metabolism; Glutathione metabolism; Starch and sucrose metabolism; Other glycan degradation; Amino sugar and nucleotide sugar metabolism; Streptomycin biosynthesis; Polyketide sugar unit biosynthesis; Acarbose and validamycin biosynthesis; Biosynthesis of various nucleotide sugars; Exopolysaccharide biosynthesis; Teichoic acid biosynthesis; Glycerolipid metabolism; Inositol phosphate metabolism; Glycerophospholipid metabolism; Sulfoquinovose metabolism; alpha-Linolenic acid metabolism; Sphingolipid metabolism; Pyruvate metabolism; Xylene degradation; Chloroalkane and chloroalkene degradation; Naphthalene degradation; Aminobenzoate degradation; Glyoxylate and dicarboxylate metabolism; Propanoate metabolism; Styrene degradation; Butanoate metabolism; C5-Branched dibasic acid metabolism; One carbon pool by folate; Methane metabolism; Carbon fixation by Calvin cycle; Other carbon fixation pathways; Thiamine metabolism; Riboflavin metabolism; Vitamin B6 metabolism; Nicotinate and nicotinamide metabolism; Pantothenate and CoA biosynthesis; Biotin metabolism; Lipoic acid metabolism; Folate biosynthesis; Porphyrin metabolism; Terpenoid backbone biosynthesis; Carotenoid biosynthesis; Pinene, camphor and geraniol degradation; Sesquiterpenoid and triterpenoid biosynthesis; Nitrogen metabolism; Sulfur metabolism; Degradation of flavonoids; Biosynthesis of various siderophores; Steroid degradation; Biosynthesis of various plant secondary metabolites
